glycine cleavage in an organism or community that the file does not name
Subsystem of filtered-Reactions.tbl (DriesClose/Validation-PaRMMoSaHN), a genome-scale metabolic model of an organism or community that the file does not name. It holds 7 reactions and 5 genes.

1. pyruvate:NAD+ 2-oxidoreductase (CoA-acetylating) (rxn00154_c0), EC 1.8.1.4, 1.6.4.3
   Pyruvate + NAD + CoA -> CO2 + NADH + Acetyl-CoA  (cytosol)
   Genes: (MAHDIM_00660 and MAHDIM_00665) or MAHDIM_00650 or MAHDIM_00655 or MAHDIM_11785
   KEGG R00209; MetaNetX MNXR102425

2. glycine synthase (rxn00908_c0), EC 1.8.1.4, 1.6.4.3
   NAD + Glycine + Tetrahydrofolate -> CO2 + NADH + NH3 + 5-10-Methylenetetrahydrofolate  (cytosol)
   Genes: MAHDIM_00650 or MAHDIM_11785
   KEGG R01221; MetaNetX MNXR100330

3. Dihydrolipoamide:NAD+ oxidoreductase (rxn01241_c0), EC 1.8.1.4, 1.6.4.3
   NAD + Dihydrolipoamide <-> H+ + NADH + Lipoamide  (cytosol)
   Genes: MAHDIM_00650 or MAHDIM_11785
   KEGG R01698; MetaNetX MNXR100066

4. 2-oxoadipate dehydrogenase complex (rxn01418_c0), EC 1.8.1.4, 1.6.4.3
   H+ + NAD + CoA + 2-Oxoadipate -> CO2 + NADH + Glutaryl-CoA  (cytosol)
   Genes: MAHDIM_00650 or MAHDIM_00655 or MAHDIM_11785
   KEGG R01933; MetaNetX MNXR94818

5. dihydrolipoylprotein:NAD+ oxidoreductase (rxn06493_c0), EC 1.8.1.4, 1.6.4.3
   NAD + Dihydrolipolprotein <-> H+ + NADH + Lipoylprotein  (cytosol)
   Genes: MAHDIM_00650 or MAHDIM_11785
   KEGG R03815; MetaNetX MNXR100069

6. 2-Oxoglutarate dehydrogenase complex (rxn08094_c0), EC 1.8.1.4, 1.6.4.3
   NAD + 2-Oxoglutarate + CoA -> CO2 + NADH + Succinyl-CoA  (cytosol)
   Genes: MAHDIM_00650 or MAHDIM_00655 or MAHDIM_11785
   KEGG R08549; MetaNetX MNXR95655

7. enzyme N6-(dihydrolipoyl)lysine:NAD+ oxidoreductase (rxn15694_c0), EC 1.8.1.4, 1.6.4.3
   NAD + Dihydrolipoamide-E <-> H+ + NADH + Enzyme N6-(lipoyl)lysine  (cytosol)
   Genes: MAHDIM_00650 or MAHDIM_11785